Gut microbiome atlas model msp_1603c: Transport
Organism: Atopobium parvulum 2 (metagenomic species pangenome msp_1603c)
145 reactions.
The model file names no subsystems; reactions are grouped by the subsystem or pathway that their identifiers have in BiGG, VMH, KEGG or MetaCyc, so a group may be only a fragment of its pathway.

1. t_Cl
   Cl- [boundary] ⇌ Cl- [cytosol]

2. t_Sulfate
   Sulfate [boundary] ⇌ Sulfate [cytosol]

3. t_Cu2+
   Cu2+ [boundary] ⇌ Cu2+ [cytosol]

4. t_Mg
   Mg [boundary] ⇌ Mg [cytosol]

5. t_Ca2+
   Ca2+ [boundary] ⇌ Ca2+ [cytosol]

6. t_NH3
   NH3 [boundary] ⇌ NH3 [cytosol]

7. t_H2O
   H2O [boundary] ⇌ H2O [cytosol]

8. t_Biomass
   Biomass [boundary] ⇌ Biomass [cytosol]

9. t_Butyrate
   Butyrate [boundary] ⇌ Butyrate [cytosol]

10. t_D-Lactate
   D-Lactate [boundary] ⇌ D-Lactate [cytosol]

11. t_Ethanol
   Ethanol [boundary] ⇌ Ethanol [cytosol]

12. t_Formate
   Formate [boundary] ⇌ Formate [cytosol]

13. t_H2
   H2 [boundary] ⇌ H2 [cytosol]

14. t_L-Lactate
   L-Lactate [boundary] ⇌ L-Lactate [cytosol]

15. t_Nitrite
   Nitrite [boundary] ⇌ Nitrite [cytosol]

16. t_Phosphate
   Phosphate [boundary] ⇌ Phosphate [cytosol]

17. t_Propionate
   Propionate [boundary] ⇌ Propionate [cytosol]

18. t_O2
   O2 [boundary] ⇌ O2 [cytosol]

19. t_D-Glucose
   D-Glucose [boundary] ⇌ D-Glucose [cytosol]

20. t_CO2
   CO2 [boundary] ⇌ CO2 [cytosol]

21. t_Acetate
   Acetate [boundary] ⇌ Acetate [cytosol]

22. t_Succinate
   Succinate [boundary] ⇌ Succinate [cytosol]

23. t_(S,S)-2,3-Butanediol
   (S,S)-2,3-Butanediol [boundary] ⇌ (S,S)-2,3-Butanediol [cytosol]

24. t_H2S
   H2S [boundary] ⇌ H2S [cytosol]

25. t_Fe2
   Fe2+ [boundary] ⇌ Fe2+ [cytosol]

26. t_fe3
   fe3 [boundary] ⇌ fe3 [cytosol]

27. t_Acetaldehyde
   Acetaldehyde [boundary] ⇌ Acetaldehyde [cytosol]

28. t_Adenosine
   Adenosine [boundary] ⇌ Adenosine [cytosol]

29. t_AMP
   AMP [boundary] ⇌ AMP [cytosol]

30. t_Choline
   Choline [boundary] ⇌ Choline [cytosol]

31. t_Cytidine
   Cytidine [boundary] ⇌ Cytidine [cytosol]

32. t_Cytosine
   Cytosine [boundary] ⇌ Cytosine [cytosol]

33. t_DAlanine
   D-Alanine [boundary] ⇌ D-Alanine [cytosol]

34. t_Deoxyadenosine
   Deoxyadenosine [boundary] ⇌ Deoxyadenosine [cytosol]

35. t_Deoxyguanosine
   Deoxyguanosine [boundary] ⇌ Deoxyguanosine [cytosol]

36. t_Deoxyinosine
   Deoxyinosine [boundary] ⇌ Deoxyinosine [cytosol]

37. t_Deoxyuridine
   Deoxyuridine [boundary] ⇌ Deoxyuridine [cytosol]

38. t_DRibose
   D-Ribose [boundary] ⇌ D-Ribose [cytosol]

39. t_Glycerol
   Glycerol [boundary] ⇌ Glycerol [cytosol]

40. t_GSH
   GSH [boundary] ⇌ GSH [cytosol]

41. t_Guanine
   Guanine [boundary] ⇌ Guanine [cytosol]

42. t_H2S2O3
   H2S2O3 [boundary] ⇌ H2S2O3 [cytosol]

43. t_Heme
   Heme [boundary] ⇌ Heme [cytosol]

44. t_Homocysteine
   Homocysteine [boundary] ⇌ Homocysteine [cytosol]

45. t_HYXN
   HYXN [boundary] ⇌ HYXN [cytosol]

46. t_Inosine
   Inosine [boundary] ⇌ Inosine [cytosol]

47. t_LACT
   LACT [boundary] ⇌ LACT [cytosol]

48. t_LAlanine
   L-Alanine [boundary] ⇌ L-Alanine [cytosol]

49. t_LArginine
   L-Arginine [boundary] ⇌ L-Arginine [cytosol]

50. t_LAsparagine
   L-Asparagine [boundary] ⇌ L-Asparagine [cytosol]

51. t_LAspartate
   L-Aspartate [boundary] ⇌ L-Aspartate [cytosol]

52. t_LCysteine
   L-Cysteine [boundary] ⇌ L-Cysteine [cytosol]

53. t_LGlutamate
   L-Glutamate [boundary] ⇌ L-Glutamate [cytosol]

54. t_LGlutamine
   L-Glutamine [boundary] ⇌ L-Glutamine [cytosol]

55. t_LHistidine
   L-Histidine [boundary] ⇌ L-Histidine [cytosol]

56. t_LInositol
   L-Inositol [boundary] ⇌ L-Inositol [cytosol]

57. t_LIsoleucine
   L-Isoleucine [boundary] ⇌ L-Isoleucine [cytosol]

58. t_LLeucine
   L-Leucine [boundary] ⇌ L-Leucine [cytosol]

59. t_LLysine
   L-Lysine [boundary] ⇌ L-Lysine [cytosol]

60. t_LMethionine
   L-Methionine [boundary] ⇌ L-Methionine [cytosol]

61. t_LPhenylalanine
   L-Phenylalanine [boundary] ⇌ L-Phenylalanine [cytosol]

62. t_LThreonine
   L-Threonine [boundary] ⇌ L-Threonine [cytosol]

63. t_LTryptophan
   L-Tryptophan [boundary] ⇌ L-Tryptophan [cytosol]

64. t_LTyrosine
   L-Tyrosine [boundary] ⇌ L-Tyrosine [cytosol]

65. t_LValine
   L-Valine [boundary] ⇌ L-Valine [cytosol]

66. t_Maltose
   Maltose [boundary] ⇌ Maltose [cytosol]

67. t_Niacin
   Niacin [boundary] ⇌ Niacin [cytosol]

68. t_Ornithine
   Ornithine [boundary] ⇌ Ornithine [cytosol]

69. t_PPi
   PPi [boundary] ⇌ PPi [cytosol]

70. t_Pyridoxol
   Pyridoxol [boundary] ⇌ Pyridoxol [cytosol]

71. t_XAN
   XAN [boundary] ⇌ XAN [cytosol]

72. t_5Deoxyadenosine
   5'-Deoxyadenosine [boundary] ⇌ 5'-Deoxyadenosine [cytosol]

73. t_Acetoacetate
   Acetoacetate [boundary] ⇌ Acetoacetate [cytosol]

74. t_Citrate
   Citrate [boundary] ⇌ Citrate [cytosol]

75. t_CysGly
   Cys-Gly [boundary] ⇌ Cys-Gly [cytosol]

76. t_Dulcose
   Dulcose [boundary] ⇌ Dulcose [cytosol]

77. t_Glycine
   Glycine [boundary] ⇌ Glycine [cytosol]

78. t_Glycolaldehyde
   Glycolaldehyde [boundary] ⇌ Glycolaldehyde [cytosol]

79. t_LProline
   L-Proline [boundary] ⇌ L-Proline [cytosol]

80. t_Methanol
   Methanol [boundary] ⇌ Methanol [cytosol]

81. t_NAcetylDglucosamine
   N-Acetyl-D-glucosamine [boundary] ⇌ N-Acetyl-D-glucosamine [cytosol]

82. t_PM
   PM [boundary] ⇌ PM [cytosol]

83. t_Putrescine
   Putrescine [boundary] ⇌ Putrescine [cytosol]

84. t_Pyridoxal
   Pyridoxal [boundary] ⇌ Pyridoxal [cytosol]

85. t_Riboflavin
   Riboflavin [boundary] ⇌ Riboflavin [cytosol]

86. t_Sorbitol
   Sorbitol [boundary] ⇌ Sorbitol [cytosol]

87. t_Spermidine
   Spermidine [boundary] ⇌ Spermidine [cytosol]

88. t_Sucrose
   Sucrose [boundary] ⇌ Sucrose [cytosol]

89. t_Taurine
   Taurine [boundary] ⇌ Taurine [cytosol]

90. t_Thiamin
   Thiamin [boundary] ⇌ Thiamin [cytosol]

91. t_Uracil
   Uracil [boundary] ⇌ Uracil [cytosol]

92. t_Uridine
   Uridine [boundary] ⇌ Uridine [cytosol]

93. t_Mn2+
   Mn2+ [boundary] ⇌ Mn2+ [cytosol]

94. t_Fumarate
   Fumarate [boundary] ⇌ Fumarate [cytosol]

95. t_Oxidized glutathione
   Oxidized glutathione [boundary] ⇌ Oxidized glutathione [cytosol]

96. t_Adenine
   Adenine [boundary] ⇌ Adenine [cytosol]

97. t_Nicotinamide
   Nicotinamide [boundary] ⇌ Nicotinamide [cytosol]

98. t_4-Hydroxybenzoate
   4-Hydroxybenzoate [boundary] ⇌ 4-Hydroxybenzoate [cytosol]

99. t_Co2+
   Co2+ [boundary] ⇌ Co2+ [cytosol]

100. t_D-Glutamate
   D-Glutamate [boundary] ⇌ D-Glutamate [cytosol]

101. t_Nitrate
   Nitrate [boundary] ⇌ Nitrate [cytosol]

102. t_Chorismate
   Chorismate [boundary] ⇌ Chorismate [cytosol]

103. t_Folate
   Folate [boundary] ⇌ Folate [cytosol]

104. t_Siroheme
   Siroheme [boundary] ⇌ Siroheme [cytosol]

105. t_Menaquinone 7
   Menaquinone 7 [boundary] ⇌ Menaquinone 7 [cytosol]

106. NADH dehydrogenase (menaquinone-7 & 4 protons), EC 1.6.5.3
   NADH [cytosol] + 5 H+ [cytosol] + Menaquinone 7 [cytosol] → NAD [cytosol] + mql7 [cytosol] + 4 H+ [extracellularC]

107. NADH dehydrogenase (Menaquinone 7 & 2 protons)
   NADH [cytosol] + 3 H+ [cytosol] + Menaquinone 7 [cytosol] → NAD [cytosol] + mql7 [cytosol] + 2 H+ [extracellularC]

108. t_2-Demethylmenaquinone 8
   2-Demethylmenaquinone 8 [boundary] ⇌ 2-Demethylmenaquinone 8 [cytosol]

109. NADH dehydrogenase (demethylmenaquinone-8 & 3 protons) (periplasm), EC 1.6.5.3
   NADH [cytosol] + 2-Demethylmenaquinone 8 [cytosol] + H+ [extracellularC] → NAD [cytosol] + 2-Demethylmenaquinol 8 [cytosol]

110. NADH dehydrogenase (demethylmenaquinone-8 & 2.8 protons), EC 1.6.5.3
   NADH [cytosol] + 3.8 H+ [cytosol] + 2-Demethylmenaquinone 8 [cytosol] → NAD [cytosol] + 2-Demethylmenaquinol 8 [cytosol] + 2.8 H+ [extracellularC]

111. t_Menaquinone 8
   Menaquinone 8 [boundary] ⇌ Menaquinone 8 [cytosol]

112. NADH dehydrogenase (menaquinone-8 & 3 protons) (periplasm), EC 1.6.5.3
   NADH [cytosol] + 4 H+ [cytosol] + Menaquinone 8 [cytosol] → NAD [cytosol] + Menaquinol 8 [cytosol] + 3 H+ [extracellularC]

113. NADH dehydrogenase (menaquinone-8 & 2 protons), EC 1.6.5.3
   NADH [cytosol] + 3 H+ [cytosol] + Menaquinone 8 [cytosol] → NAD [cytosol] + Menaquinol 8 [cytosol] + 2 H+ [extracellularC]

114. t_Ubiquinone-8
   Ubiquinone-8 [boundary] ⇌ Ubiquinone-8 [cytosol]

115. t_2-Oxobutyrate
   2-Oxobutyrate [boundary] ⇌ 2-Oxobutyrate [cytosol]

116. t_3MOP
   3MOP [boundary] ⇌ 3MOP [cytosol]

117. t_ABEE
   ABEE [boundary] ⇌ ABEE [cytosol]

118. t_Neu5Ac
   Neu5Ac [boundary] ⇌ Neu5Ac [cytosol]

119. t_Glycerol-3-phosphate
   Glycerol-3-phosphate [boundary] ⇌ Glycerol-3-phosphate [cytosol]

120. t_H+
   H+ [boundary] ⇌ H+ [cytosol]

121. t_Nicotinamide ribonucleotide
   Nicotinamide ribonucleotide [boundary] ⇌ Nicotinamide ribonucleotide [cytosol]

122. t_PAN
   PAN [boundary] ⇌ PAN [cytosol]

123. t_Pyridoxal phosphate
   Pyridoxal phosphate [boundary] ⇌ Pyridoxal phosphate [cytosol]

124. t_Zn2+
   Zn2+ [boundary] ⇌ Zn2+ [cytosol]

125. t_1,2-Diacyl-sn-glycerol dioctadecanoyl
   1,2-Diacyl-sn-glycerol dioctadecanoyl [boundary] ⇌ 1,2-Diacyl-sn-glycerol dioctadecanoyl [cytosol]

126. t_meso-2,6-Diaminopimelate
   meso-2,6-Diaminopimelate [boundary] ⇌ meso-2,6-Diaminopimelate [cytosol]

127. t_L-Serine
   L-Serine [boundary] ⇌ L-Serine [cytosol]

128. t_D-Fructose
   D-Fructose [boundary] ⇌ D-Fructose [cytosol]

129. t_D-Mannose
   D-Mannose [boundary] ⇌ D-Mannose [cytosol]

130. t_beta D-Galactose
   beta D-Galactose [boundary] ⇌ beta D-Galactose [cytosol]

131. t_L-Fucose
   L-Fucose [boundary] ⇌ L-Fucose [cytosol]

132. t_Starch
   Starch [boundary] ⇌ Starch [cytosol]

133. t_octanoate
   octanoate [boundary] ⇌ octanoate [cytosol]

134. t_Melibiose
   Melibiose [boundary] ⇌ Melibiose [cytosol]

135. t_Amylose
   Amylose [boundary] ⇌ Amylose [cytosol]

136. t_Raffinose_Melitose
   Melitose [boundary] ⇌ Melitose [cytosol]

137. t_Isovaleric_acid
   Isovaleric acid [boundary] ⇌ Isovaleric acid [cytosol]

138. t_H2O2
   H2O2 [boundary] ⇌ H2O2 [cytosol]

139. t_Nitric_oxide
   NO [boundary] ⇌ NO [cytosol]

140. NADH dehydrogenase (ubiquinone-8 & 3 protons) (periplasm), EC 1.6.5.3
   NADH [cytosol] + 4 H+ [cytosol] + Ubiquinone-8 [cytosol] → NAD [cytosol] + Ubiquinol-8 [cytosol] + 3 H+ [extracellularC]

141. NADH:ubiquinone oxidoreductase, EC 1.6.5.3, 1.6.99.3
   QH2 [cytosol] → Q [cytosol] + 2 H+ [extracellularC]

142. NADH dehydrogenase (ubiquinone-8 & 4 protons), EC 1.6.5.3
   NADH [cytosol] + 5 H+ [cytosol] + Ubiquinone-8 [cytosol] → NAD [cytosol] + Ubiquinol-8 [cytosol] + 4 H+ [extracellularC]

143. NADH dehydrogenase (methylmenaquinone-7 & 4 protons), EC 1.6.5.3
   NADH [cytosol] + 5 H+ [cytosol] + methylmenaquinone 7 [cytosol] → NAD [cytosol] + methymenaquinol 7 [cytosol] + 4 H+ [extracellularC]

144. NADH dehydrogenase (ubiquinone-8 & 3.5 protons), EC 1.6.5.3
   NADH [cytosol] + 4.5 H+ [cytosol] + Ubiquinone-8 [cytosol] → NAD [cytosol] + Ubiquinol-8 [cytosol] + 3.5 H+ [extracellularC]

145. t_Sulfite
   Sulfite [boundary] ⇌ Sulfite [cytosol]